tarmodelcandida (hongzhonglu/AlphaGEM): Transport [c, n]
Organism: an organism or community that the file does not name
48 reactions.

reaction | equation | compartment | EC | gene rule | PMID
r_1560: 1D-myo-inositol 1,3,4,5,6-pentakisphosphate diffusion | myo-inositol 1,3,4,5,6-pentakisphosphate [cytosol] <=> myo-inositol 1,3,4,5,6-pentakisphosphate [nucleus] | several | - | - | -
r_1587: 2-oxoglutarate transport | 2-oxoglutarate [cytosol] <=> 2-oxoglutarate [nucleus] | several | - | - | -
r_1635: acetate transport | acetate [cytosol] <=> acetate [nucleus] | several | - | - | -
r_1637: acetyl-CoA transport | acetyl-CoA [cytosol] <=> acetyl-CoA [nucleus] | several | - | - | -
r_1644: ADP transport | ADP [cytosol] <=> ADP [nucleus] | several | - | - | -
r_1656: AMP transport | AMP [nucleus] <=> AMP [cytosol] | several | - | - | -
r_1660: ATP diffusion | ATP [cytosol] <=> ATP [nucleus] | several | - | - | -
r_1669: bicarbonate transport | bicarbonate [cytosol] <=> bicarbonate [nucleus] | several | - | - | -
r_1675: CDP transport | CDP [cytosol] <=> CDP [nucleus] | several | - | - | -
r_1694: CO2 transport | CO2 [nucleus] <=> CO2 [cytosol] | several | - | - | -
r_1699: coenzyme A transport | CoA [cytosol] <=> CoA [nucleus] | several | - | - | -
r_1720: dADP transport | dADP [cytosol] <=> dADP [nucleus] | several | - | - | -
r_1721: dCDP transport | dCDP [cytosol] <=> dCDP [nucleus] | several | - | - | -
r_1726: deamino-NAD+ diffusion | deamido-NAD(+) [cytosol] <=> deamido-NAD(+) [nucleus] | several | - | - | -
r_1737: dGDP transport | dGDP [cytosol] <=> dGDP [nucleus] | several | - | - | -
r_1751: dUDP diffusion | dUDP [cytosol] <=> dUDP [nucleus] | several | - | - | -
r_1752: dUMP transport | dUMP [cytosol] <=> dUMP [nucleus] | several | - | - | -
r_1802: GDP transport | GDP [cytosol] <=> GDP [nucleus] | several | - | - | -
r_1829: H+ diffusion | H+ [cytosol] <=> H+ [nucleus] | several | - | - | -
r_1839: hydrogen peroxide transport | hydrogen peroxide [cytosol] <=> hydrogen peroxide [nucleus] | several | - | - | -
r_1849: inositol hexakisphosphate transport | myo-inositol hexakisphosphate [cytosol] <=> myo-inositol hexakisphosphate [nucleus] | several | - | - | -
r_1890: L-glutamate transport | L-glutamate [cytosol] <=> L-glutamate [nucleus] | several | - | - | -
r_1892: L-glutamine transport | L-glutamine [cytosol] <=> L-glutamine [nucleus] | several | - | - | -
r_1966: nicotinamide diffusion | nicotinamide [cytosol] <=> nicotinamide [nucleus] | several | - | - | -
r_1970: NMN transport | NMN [cytosol] <=> NMN [nucleus] | several | - | - | -
r_2089: UMP transport | UMP [cytosol] <=> UMP [nucleus] | several | - | - | -
r_2097: water diffusion | H2O [cytosol] <=> H2O [nucleus] | several | - | - | -
r_3632: 1-phosphatidyl-1D-myo-inositol 4,5-bisphosphate (1-16:0, 2-16:1) transport, nucleus-cytoplasm | 1-phosphatidyl-1D-myo-inositol 4,5-bisphosphate (1-16:0, 2-16:1) [nucleus] <=> 1-phosphatidyl-1D-myo-inositol 4,5-bisphosphate (1-16:0, 2-16:1) [cytosol] | several | - | - | -
r_3633: 1-phosphatidyl-1D-myo-inositol 4,5-bisphosphate (1-16:1, 2-16:1) transport, nucleus-cytoplasm | 1-phosphatidyl-1D-myo-inositol 4,5-bisphosphate (1-16:1, 2-16:1) [nucleus] <=> 1-phosphatidyl-1D-myo-inositol 4,5-bisphosphate (1-16:1, 2-16:1) [cytosol] | several | - | - | -
r_3634: 1-phosphatidyl-1D-myo-inositol 4,5-bisphosphate (1-18:0, 2-16:1) transport, nucleus-cytoplasm | 1-phosphatidyl-1D-myo-inositol 4,5-bisphosphate (1-18:0, 2-16:1) [nucleus] <=> 1-phosphatidyl-1D-myo-inositol 4,5-bisphosphate (1-18:0, 2-16:1) [cytosol] | several | - | - | -
r_3635: 1-phosphatidyl-1D-myo-inositol 4,5-bisphosphate (1-18:1, 2-16:1) transport, nucleus-cytoplasm | 1-phosphatidyl-1D-myo-inositol 4,5-bisphosphate (1-18:1, 2-16:1) [nucleus] <=> 1-phosphatidyl-1D-myo-inositol 4,5-bisphosphate (1-18:1, 2-16:1) [cytosol] | several | - | - | -
r_3636: 1-phosphatidyl-1D-myo-inositol 4,5-bisphosphate (1-16:0, 2-18:1) transport, nucleus-cytoplasm | 1-phosphatidyl-1D-myo-inositol 4,5-bisphosphate (1-16:0, 2-18:1) [nucleus] <=> 1-phosphatidyl-1D-myo-inositol 4,5-bisphosphate (1-16:0, 2-18:1) [cytosol] | several | - | - | -
r_3637: 1-phosphatidyl-1D-myo-inositol 4,5-bisphosphate (1-16:1, 2-18:1) transport, nucleus-cytoplasm | 1-phosphatidyl-1D-myo-inositol 4,5-bisphosphate (1-16:1, 2-18:1) [nucleus] <=> 1-phosphatidyl-1D-myo-inositol 4,5-bisphosphate (1-16:1, 2-18:1) [cytosol] | several | - | - | -
r_3638: 1-phosphatidyl-1D-myo-inositol 4,5-bisphosphate (1-18:0, 2-18:1) transport, nucleus-cytoplasm | 1-phosphatidyl-1D-myo-inositol 4,5-bisphosphate (1-18:0, 2-18:1) [nucleus] <=> 1-phosphatidyl-1D-myo-inositol 4,5-bisphosphate (1-18:0, 2-18:1) [cytosol] | several | - | - | -
r_3639: 1-phosphatidyl-1D-myo-inositol 4,5-bisphosphate (1-18:1, 2-18:1) transport, nucleus-cytoplasm | 1-phosphatidyl-1D-myo-inositol 4,5-bisphosphate (1-18:1, 2-18:1) [nucleus] <=> 1-phosphatidyl-1D-myo-inositol 4,5-bisphosphate (1-18:1, 2-18:1) [cytosol] | several | - | - | -
r_3640: diglyceride (1-16:0, 2-16:1) transport, nucleus-cytoplasm | diglyceride (1-16:0, 2-16:1) [nucleus] <=> diglyceride (1-16:0, 2-16:1) [cytosol] | several | - | - | -
r_3641: diglyceride (1-16:1, 2-16:1) transport, nucleus-cytoplasm | diglyceride (1-16:1, 2-16:1) [nucleus] <=> diglyceride (1-16:1, 2-16:1) [cytosol] | several | - | - | -
r_3642: diglyceride (1-18:0, 2-16:1) transport, nucleus-cytoplasm | diglyceride (1-18:0, 2-16:1) [nucleus] <=> diglyceride (1-18:0, 2-16:1) [cytosol] | several | - | - | -
r_3643: diglyceride (1-18:1, 2-16:1) transport, nucleus-cytoplasm | diglyceride (1-18:1, 2-16:1) [nucleus] <=> diglyceride (1-18:1, 2-16:1) [cytosol] | several | - | - | -
r_3644: diglyceride (1-16:0, 2-18:1) transport, nucleus-cytoplasm | diglyceride (1-16:0, 2-18:1) [nucleus] <=> diglyceride (1-16:0, 2-18:1) [cytosol] | several | - | - | -
r_3645: diglyceride (1-16:1, 2-18:1) transport, nucleus-cytoplasm | diglyceride (1-16:1, 2-18:1) [nucleus] <=> diglyceride (1-16:1, 2-18:1) [cytosol] | several | - | - | -
r_3646: diglyceride (1-18:0, 2-18:1) transport, nucleus-cytoplasm | diglyceride (1-18:0, 2-18:1) [nucleus] <=> diglyceride (1-18:0, 2-18:1) [cytosol] | several | - | - | -
r_3647: diglyceride (1-18:1, 2-18:1) transport, nucleus-cytoplasm | diglyceride (1-18:1, 2-18:1) [nucleus] <=> diglyceride (1-18:1, 2-18:1) [cytosol] | several | - | - | -
r_4603: ADP-ribose transport | ADP-ribose [cytosol] <=> ADP-ribose [nucleus] | several | - | - | -
r_4610: UDP transport | UDP [cytosol] <=> UDP [nucleus] | several | - | - | -
r_4612: TRX1 disulphide transport | TRX1 disulphide [cytosol] <=> TRX1 disulphide [nucleus] | several | - | - | -
r_4614: (R)-acetoin transport | (R)-acetoin [cytosol] + H+ [cytosol] <=> H+ [nucleus] + (R)-acetoin [nucleus] | several | - | - | -
r_4617: S-adenosyl-L-methionine transport | S-adenosyl-L-methionine [cytosol] <=> S-adenosyl-L-methionine [nucleus] | several | - | - | -